Streptomycin biosynthesis in an organism or community that the file does not name
Subsystem of 2014_09_15_model (marichards/methanococcus), a genome-scale metabolic model of an organism or community that the file does not name. It holds 4 reactions and 2 genes.
The model file names no subsystems; reactions are grouped by the subsystem or pathway that their identifiers have in BiGG, VMH, KEGG or MetaCyc, so a group may be only a fragment of its pathway.

1. dTTP:alpha-D-glucose-1-phosphate thymidylyltransferase (rxn01675_c0), EC 2.7.7.24
   TTP + Glucose-1-phosphate → PPi + dTDPglucose  (cytosol)
   Genes: mmp1076

2. dTDPglucose 4,6-hydro-lyase (rxn01997_c0), EC 4.2.1.46
   dTDPglucose → H2O + dTDP-4-oxo-6-deoxy-D-glucose  (cytosol)
   Genes: mmp1090

3. dTDP-4-dehydro-6-deoxy-D-glucose 3,5-epimerase (rxn02000_c0), EC 5.1.3.13
   dTDP-4-oxo-6-deoxy-D-glucose → dTDP-4-oxo-L-rhamnose  (cytosol)

4. dTDP-6-deoxy-L-mannose:NADP+ 4-oxidoreductase (rxn02003_c0), EC 1.1.1.133
   H + NADPH + dTDP-4-oxo-L-rhamnose → NADP + dTDP-rhamnose  (cytosol)

Genes: mmp1076, mmp1090